One subsystem of AGORA2 Escherichia coli KTE89, a genome-scale metabolic model of Escherichia coli KTE89, version 2.01: 29 reactions and 32 genes.

1. 4-amino-4-deoxychorismate synthase, EC 2.6.1.85
   chorismate + L-glutamine → 4-amino-4-deoxychorismate + L-glutamate  (cytosol)
   Genes: 1182693.3.1744_22.peg or 1182693.3.3541_21.peg
   MetaNetX MNXR30623

2. 4-aminobenzoate synthase, EC 4.1.3.38
   4-amino-4-deoxychorismate → 4-Aminobenzoate + H+ + Pyruvate  (cytosol)
   Genes: 1182693.3.1050.peg
   MetaNetX MNXR467

3. dihydropteroate synthase, EC 2.5.1.15
   2-Amino-4-hydroxy-6-hydroxymethyl-7,8-dihydropteridine + 4-Aminobenzoate → Dihydropteroate + H2O  (cytosol)
   Genes: (WP_000764750.1 or A1W9_RS07440) or WP_000445244.1
   MetaNetX MNXR1587

4. dihydrofolate synthase, EC 6.3.2.12
   ATP + Dihydropteroate + L-glutamate → ADP + 7,8-Dihydrofolate + H+ + phosphate  (cytosol)
   Genes: 1182693.3.2344_11_19.peg
   MetaNetX MNXR32670

5. dihydrofolate reductase, EC 1.5.1.3
   7,8-Dihydrofolate + NADP+ ⇌ Folate + NADPH  (cytosol)
   Genes: A1W9_RS16005 or (WP_000624375.1 or A1W9_RS00770)
   MetaNetX MNXR2269

6. Dihydrofolate Reductase, EC 1.5.1.3
   7,8-Dihydrofolate + H+ + NADPH ⇌ NADP+ + 5,6,7,8-Tetrahydrofolate  (cytosol)
   Genes: 1182693.3.4762_12.peg
   Rhea 15012; KEGG R00939; MetaNetX MNXR97401

7. 5-Formyltetrahydrofolate:L-glutamate N-formiminotransferase
   5-formyltetrahydrofolate(2-) + L-glutamate ⇌ H+ + N-Formyl-L-glutamate + 5,6,7,8-Tetrahydrofolate  (cytosol)
   Genes: A1W9_RS06920 or WP_000004421.1

8. TetrahydrofolateL-glutamate gamma-ligase (ADP-forming), EC 6.3.2.17
   ATP + L-glutamate + 5,6,7,8-Tetrahydrofolate → ADP + H+ + phosphate + Tetrahydrofolyl-[Glu](2)  (cytosol)
   Genes: 1182693.3.2344_11_19.peg
   MetaNetX MNXR82872

9. Glutamate formiminotransferase (EC 2.1.2.5) @ Glutamate formyltransferase
   5-Formiminotetrahydrofolate + L-glutamate ⇌ N-Formimidoyl-L-glutamate + H+ + 5,6,7,8-Tetrahydrofolate  (cytosol)
   Genes: WP_000004421.1 or A1W9_RS06920
   MetaNetX MNXR32839

10. Glycine Cleavage System, EC 2.1.2.10
   Glycine + NAD+ + 5,6,7,8-Tetrahydrofolate → CO2 + 5,10-Methylenetetrahydrofolate + NADH + Ammonium  (cytosol)
   Genes: A1W9_RS11470 or WP_001028626.1
   MetaNetX MNXR83036

11. methylenetetrahydrofolate reductase NADPH2, EC 1.5.1.20
   5-Methyltetrahydrofolate + NADP+ ⇌ 2 H+ + 5,10-Methylenetetrahydrofolate + NADPH  (cytosol)
   Genes: A1W9_RS03585 or WP_000007516.1
   MetaNetX MNXR3645

12. Methylenetetrahydrofolate Dehydrogenase (NADP), EC 1.5.1.5
   5,10-Methylenetetrahydrofolate + NADP+ ⇌ 5,10-Methenyltetrahydrofolate + NADPH  (cytosol)
   Genes: A1W9_RS21495 and A1W9_RS21495
   Rhea 22815; KEGG R01220; MetaNetX MNXR101749

13. aminomethyltransferase
   5-formyltetrahydrofolate(2-) + H+ ⇌ H2O + 5,10-Methenyltetrahydrofolate  (cytosol)
   Genes: A1W9_RS11470 or WP_001028626.1
   MetaNetX MNXR2272

14. Methenyltetrahydrofolate Cyclohydrolase, EC 3.5.4.9
   H2O + 5,10-Methenyltetrahydrofolate ⇌ 10-Formyltetrahydrofolate + H+  (cytosol)
   Genes: A1W9_RS21495 and A1W9_RS21495
   Rhea 23703; KEGG R01655; MetaNetX MNXR101748

15. Folylpolyglutamate Synthetase (10Fthf), EC 6.3.2.17
   10-Formyltetrahydrofolate + ATP + 4 L-glutamate → 10-formyltetrahydrofolate-[Glu](5) + ADP + 3 H2O + H+ + phosphate  (cytosol)
   Genes: A1W9_RS12180 and A1W9_RS12180
   MetaNetX MNXR81305

16. formyltetrahydrofolate deformylase, EC 3.5.1.10
   10-Formyltetrahydrofolate + H2O → Formate + H+ + 5,6,7,8-Tetrahydrofolate  (cytosol)
   Genes: WP_000555849.1 or A1W9_RS17445
   MetaNetX MNXR2317

17. rxn03005
   N2-Formyl-N1-(5-phospho-D-ribosyl)glycinamide + 2 H+ + 5,6,7,8-Tetrahydrofolate ⇌ N1-(5-Phospho-D-ribosyl)glycinamide + H2O + 5,10-Methenyltetrahydrofolate  (cytosol)
   Genes: A1W9_RS11470 or WP_001028626.1

18. dihydropteroate synthase, EC 2.5.1.15
   2-Amino-4-hydroxy-6-hydroxymethyl-7,8-dihydropteridine diphosphate + 4-Aminobenzoate → Dihydropteroate + Diphosphate  (cytosol)
   Genes: 1182693.3.3363.peg
   MetaNetX MNXR69004

19. alkaline phosphatase (Dihydroneopterin), EC 3.1.3.1
   7,8-dihydroneopterin 3-triphosphate(4-) + 3 H2O → Dihydroneopterin + 2 H+ + 3 phosphate  (cytosol)
   Genes: WP_001295821.1 or A1W9_RS22150
   MetaNetX MNXR603

20. dihydroneopterin aldolase, EC 4.1.2.25
   Dihydroneopterin → 2-Amino-4-hydroxy-6-hydroxymethyl-7,8-dihydropteridine + glycolaldehyde  (cytosol)
   Genes: 1182693.3.3249_7.peg
   MetaNetX MNXR1567

21. 2-amino-4-hydroxy-6-hydroxymethyldihydropteridine diphosphokinase, EC 2.7.6.3
   2-Amino-4-hydroxy-6-hydroxymethyl-7,8-dihydropteridine + ATP → 2-Amino-4-hydroxy-6-hydroxymethyl-7,8-dihydropteridine diphosphate + AMP + H+  (cytosol)
   Genes: 1182693.3.4865.peg
   MetaNetX MNXR55638

22. Meso-diaminopimelate D-dehydrogenase, EC 1.4.1.16
   meso-2,6-Diaminoheptanedioate + H2O + NADP+ ⇌ H+ + L-2-Amino-6-oxopimelate + NADPH + Ammonium  (cytosol)
   Genes: 1182693.3.2876.peg
   MetaNetX MNXR93769

23. Dihydroneopterin triphosphate pyrophosphatase, EC 3.6.1.-
   7,8-dihydroneopterin 3-triphosphate(4-) + H2O → Dihydroneopterin monophosphate + H+ + Diphosphate  (cytosol)
   MetaNetX MNXR1717

24. Dihydroneopterin monophosphate dephosphorylase, EC 3.6.1.-
   Dihydroneopterin monophosphate + H2O → Dihydroneopterin + phosphate  (cytosol)
   MetaNetX MNXR1716

25. 5-Formethyltetrahydrofolate Cyclo-Ligase, EC 6.3.3.2
   5-formyltetrahydrofolate(2-) + ATP → ADP + 5,10-Methenyltetrahydrofolate + phosphate  (cytosol)
   Genes: WP_000192751.1 or A1W9_RS09365
   Rhea 10491; KEGG R02301; MetaNetX MNXR99668

26. GTP 7, 8-8, 9-Dihydrolase, EC 3.5.4.16
   GTP + H2O → Formamidopyrimidine nucleoside triphosphate  (cytosol)
   Genes: A1W9_RS12970 or (A1W9_RS04980 or WP_001065685.1)
   MetaNetX MNXR2834

27. Formamidopyrimidine Nucleoside Triphosphate 7, 8-8, 9-Dihydrolase, EC 3.5.4.16
   Formamidopyrimidine nucleoside triphosphate + H2O → 2,5-Diaminopyrimidine nucleoside triphosphate + Formate + H+  (cytosol)
   Genes: A1W9_RS12970 or (WP_001065685.1 or A1W9_RS04980)
   MetaNetX MNXR85297

28. GTP 7, 8-8, 9-Dihydrolase, EC 3.5.4.16
   2,5-Diaminopyrimidine nucleoside triphosphate → 2,5-Diamino-6-(5-triphosphoryl-3,4-trihydroxy-2-oxopentyl)- amino-4-oxopyrimidine  (cytosol)
   Genes: A1W9_RS12970 or (A1W9_RS04980 or WP_001065685.1)
   MetaNetX MNXR74388

29. 2-Amino-4-Hydroxy-6- (Erythro-1, 2, 3-Trihydroxypropyl) Dihydropteridine Triphosphate 7, 8-8, 9-Dihydrolase, EC 3.5.4.16
   7,8-dihydroneopterin 3-triphosphate(4-) + H2O → 2,5-Diamino-6-(5-triphosphoryl-3,4-trihydroxy-2-oxopentyl)- amino-4-oxopyrimidine  (cytosol)
   Genes: A1W9_RS12970 or (WP_001065685.1 or A1W9_RS04980)
   MetaNetX MNXR74304

Subsystem: Folate metabolism